AGORA2 Staphylococcus aureus M0539: Purine synthesis
Organism: Staphylococcus aureus M0539
11 reactions and 12 genes.

reaction | equation | compartment | EC | gene rule | PMID
adenylsuccinate lyase | N6-(1,2-Dicarboxyethyl)-AMP ⇌ AMP + Fumarate | cytosol | 4.3.2.2 | U1S_RS13430 | -
adenylosuccinate lyase | (S)-2-[5-Amino-1-(5-phospho-D-ribosyl)imidazole-4-carboxamido]succinate ⇌ 5-Amino-1-(5-Phospho-D-ribosyl)imidazole-4-carboxamide + Fumarate | cytosol | 4.3.2.2 | U1S_RS13430 | -
Phosphoribosylaminoimidazolecarboxamide Formyltransferase | 10-Formyltetrahydrofolate + 5-Amino-1-(5-Phospho-D-ribosyl)imidazole-4-carboxamide ⇌ 5-Formamido-1-(5-phospho-D-ribosyl)imidazole-4-carboxamide + 5,6,7,8-Tetrahydrofolate | cytosol | 2.1.2.3 | 1158685.3.1794_12.peg | -
IMP Cyclohydrolase | H2O + IMP ⇌ 5-Formamido-1-(5-phospho-D-ribosyl)imidazole-4-carboxamide | cytosol | 2.1.2.3, 3.5.4.10 | 1158685.3.1794_12.peg | -
Glutamine Phosphoribosyldiphosphate Amidotransferase | L-glutamine + H2O + 5-Phospho-alpha-D-ribose 1-diphosphate → L-glutamate + Diphosphate + 5-Phospho-beta-D-ribosylamine | cytosol | 2.4.2.14 | 1158685.3.1791.peg | -
phosphoribosylglycinamide synthetase | ATP + Glycine + 5-Phospho-beta-D-ribosylamine → ADP + N1-(5-Phospho-D-ribosyl)glycinamide + H+ + phosphate | cytosol | 6.3.4.13 | 1158685.3.1795.peg | -
phosphoribosylglycinamide formyltransferase, irreversible | 10-Formyltetrahydrofolate + N1-(5-Phospho-D-ribosyl)glycinamide → N2-Formyl-N1-(5-phospho-D-ribosyl)glycinamide + H+ + 5,6,7,8-Tetrahydrofolate | cytosol | 2.1.2.2 | 1158685.3.1793_3.peg | -
Phosphoribosylformylglycinamidine Synthase | ATP + N2-Formyl-N1-(5-phospho-D-ribosyl)glycinamide + L-glutamine + H2O → ADP + 2-(Formamido)-N1-(5-phospho-D-ribosyl)acetamidine + L-glutamate + H+ + phosphate | cytosol | 6.3.5.3 | 1158685.3.1788_7.peg or 1158685.3.1789_6.peg or 1158685.3.1790_5.peg | -
phosphoribosylaminoimidazole synthase | ATP + 2-(Formamido)-N1-(5-phospho-D-ribosyl)acetamidine → ADP + 5-amino-1-(5-phospho-D-ribosyl)imidazole + 2 H+ + phosphate | cytosol | 6.3.3.1 | 1158685.3.1792_8.peg | -
Phosphoribosylaminoimidazole carboxylase | 5-amino-1-(5-phospho-D-ribosyl)imidazole + ATP + Bicarbonate → 5-amino-1-(5-phospho-D-ribosyl)imidazole-4-carboxylate + ADP + H+ + phosphate | cytosol | 4.1.1.21 | 1158685.3.1785_22.peg or 1158685.3.1786_15.peg | -
phosphoribosylaminoimidazolesuccinocarboxamide synthase | 5-amino-1-(5-phospho-D-ribosyl)imidazole-4-carboxylate + L-aspartate + ATP → (S)-2-[5-Amino-1-(5-phospho-D-ribosyl)imidazole-4-carboxamido]succinate + ADP + H+ + phosphate | cytosol | 6.3.2.6 | 1158685.3.1787_10.peg | -